Murein Recycling in Cardiobacterium hominis ATCC 15826
Subsystem of EMBL GEMs Cardiobacterium hominis ATCC 15826, a genome-scale metabolic model of Cardiobacterium hominis ATCC 15826. It holds 26 reactions and 15 genes.
The model file names no subsystems; reactions are grouped by the subsystem or pathway that their identifiers have in BiGG, VMH, KEGG or MetaCyc, so a group may be only a fragment of its pathway.

1. D alanine D alanine dipeptidase, EC 3.4.13.22
   D-Alanyl-D-alanine + H2O → 2 D-Alanine  (periplasm)

2. L-alanyl-gamma-L-glutamate peptidase, EC 3.4.13.18
   L-alanine-L-glutamate + H2O → L-Alanine + L-Glutamate  (cytosol)
   Genes: EL199_RS03735

3. Murein D,D-endopeptidase (murein5px4p) (periplasm)
   H2O + Two disacharide linked murein units, pentapeptide crosslinked tetrapeptide (A2pm->D-ala) (middle of chain) → Two linked disacharide pentapeptide and tetrapeptide murein units (uncrosslinked, middle of chain)  (periplasm)
   Genes: dacB or WP_004140336.1

4. Murein D,D-endopeptidase (murein4px4px4p) (periplasm)
   H2O + Three disacharide linked murein units (tetrapeptide crosslinked tetrapeptide (A2pm->D-ala) & tetrapeptide corsslinked tetrapeptide (A2pm->D-ala)) (middle of chain) → Three disacharide linked murein units (tetrapeptide crosslinked tetrapeptide (A2pm->D-ala), one uncrosslinked tetrapaptide) (middle of chain)  (periplasm)
   Genes: dacB or WP_004140336.1

5. Murein lytic transglycosylase (murein4px4p4p) (periplasm)
   Three disacharide linked murein units (tetrapeptide crosslinked tetrapeptide (A2pm->D-ala), one uncrosslinked tetrapaptide) (middle of chain) → N-Acetyl-D-glucosamine(anhydrous)N-Acetylmuramyl-tetrapeptide + Two disacharide linked murein units, tetrapeptide corsslinked tetrapeptide (A2pm->D-ala) (middle of chain)  (periplasm)
   Genes: mltB or EL199_RS11230 or EL199_RS11225 or WP_004143292.1

6. N-Acetyl-D-glucosamine(anhydrous)N-Acetylmuramyl-tetrapeptide amidase (periplasm)
   N-Acetyl-D-glucosamine(anhydrous)N-Acetylmuramyl-tetrapeptide + H2O → L-alanine-D-glutamate-meso-2,6-diaminoheptanedioate-D-alanine + N-Acetyl-D-glucosamine(anhydrous)N-Acetylmuramic acid  (periplasm)
   Genes: EL199_RS10385

7. GlcNAc-anhMurNAc transport in via proton symport (periplasm)
   N-Acetyl-D-glucosamine(anhydrous)N-Acetylmuramic acid [periplasm] + H+ [periplasm] → N-Acetyl-D-glucosamine(anhydrous)N-Acetylmuramic acid [cytosol] + H+ [cytosol]
   Genes: EL199_RS07060

8. N-Acetyl-D-glucosamine(anhydrous)N-Acetylmuramyl beta -1,4-N-acetylglucosaminidase
   N-Acetyl-D-glucosamine(anhydrous)N-Acetylmuramic acid + H2O → N-Acetyl-D-glucosamine + 1,6-anhydrous-N-Acetylmuramate  (cytosol)
   Genes: nagZ

9. N-acetylglucosamine kinase, EC 2.7.1.59
   N-Acetyl-D-glucosamine + ATP → N-Acetyl-D-glucosamine 6-phosphate + ADP + H+  (cytosol)

10. 1,6-anhydrous-N-Acetylmuramate kinase
   1,6-anhydrous-N-Acetylmuramate + ATP + H2O → N-acetylmuramate 6-phosphate + ADP + H+  (cytosol)
   Genes: EL199_RS02615

11. GlcNAc-anhMurNAc tetrapeptide transport in via proton symport (periplasm)
   N-Acetyl-D-glucosamine(anhydrous)N-Acetylmuramyl-tetrapeptide [periplasm] + H+ [periplasm] → N-Acetyl-D-glucosamine(anhydrous)N-Acetylmuramyl-tetrapeptide [cytosol] + H+ [cytosol]
   Genes: EL199_RS07060

12. N-Acetyl-D-glucosamine(anhydrous)N-Acetylmuramyl-tetrapeptide amidase
   N-Acetyl-D-glucosamine(anhydrous)N-Acetylmuramyl-tetrapeptide + H2O → L-alanine-D-glutamate-meso-2,6-diaminoheptanedioate-D-alanine + N-Acetyl-D-glucosamine(anhydrous)N-Acetylmuramic acid  (cytosol)
   Genes: ampD

13. Tetrapeptide L,D-carboxypeptidase
   L-alanine-D-glutamate-meso-2,6-diaminoheptanedioate-D-alanine + H2O → L-alanine-D-glutamate-meso-2,6-diaminoheptanedioate + D-Alanine  (cytosol)

14. UDP-N-acetylmuramate:L-alanyl-gamma-D-glutamyl-meso-diaminopimelate ligase
   L-alanine-D-glutamate-meso-2,6-diaminoheptanedioate + ATP + UDP-N-acetylmuramate → ADP + H+ + Phosphate + UDP-N-acetylmuramoyl-L-alanyl-D-gamma-glutamyl-meso-2,6-diaminopimelate  (cytosol)

15. N-Acetyl-D-glucosamine(anhydrous)N-Acetylmuramyl-tetrapeptide beta -1,4-N-acetylglucosaminidase
   N-Acetyl-D-glucosamine(anhydrous)N-Acetylmuramyl-tetrapeptide + H2O → N-Acetyl-D-glucosamine + 1,6-anhydrous-N-Acetylmuramyl-tetrapeptide  (cytosol)
   Genes: nagZ

16. Anhydrous-N-Acetylmuramyl-tetrapeptide amidase
   1,6-anhydrous-N-Acetylmuramyl-tetrapeptide + H2O → L-alanine-D-glutamate-meso-2,6-diaminoheptanedioate-D-alanine + 1,6-anhydrous-N-Acetylmuramate  (cytosol)
   Genes: ampD

17. Murein D,D-endopeptidase (murein4px4p) (periplasm)
   H2O + Two disacharide linked murein units, tetrapeptide corsslinked tetrapeptide (A2pm->D-ala) (middle of chain) → Two linked disacharide tetrapeptide murein units (uncrosslinked, middle of chain)  (periplasm)
   Genes: dacB or WP_004140336.1

18. Murein lytic transglycosylase (murein4p4p) (periplasm)
   Two linked disacharide tetrapeptide murein units (uncrosslinked, middle of chain) → 2 N-Acetyl-D-glucosamine(anhydrous)N-Acetylmuramyl-tetrapeptide  (periplasm)
   Genes: mltB or EL199_RS11230 or EL199_RS11225 or WP_004143292.1

19. Murein L,D-endopeptidase (murein5px3p) (periplasm)
   H2O + Two disacharide linked murein units, pentapeptide corsslinked tripeptide (A2pm->A2pm) (middle of chain) → Two linked disacharide pentapeptide and tripeptide murein units (uncrosslinked, middle of chain)  (periplasm)
   Genes: sppA or EL199_RS03215 or EL199_RS08025

20. Murein lytic transglycosylase (murein4p3p) (periplasm)
   Two linked disacharide tetrapeptide and tripeptide murein units (uncrosslinked, middle of chain) → N-Acetyl-D-glucosamine(anhydrous)N-Acetylmuramyl-tripeptide + N-Acetyl-D-glucosamine(anhydrous)N-Acetylmuramyl-tetrapeptide  (periplasm)
   Genes: mltB or EL199_RS11230 or EL199_RS11225 or WP_004143292.1

21. N-Acetyl-D-glucosamine(anhydrous)N-Acetylmuramyl-tripeptide amidase (periplasm)
   N-Acetyl-D-glucosamine(anhydrous)N-Acetylmuramyl-tripeptide + H2O → L-alanine-D-glutamate-meso-2,6-diaminoheptanedioate + N-Acetyl-D-glucosamine(anhydrous)N-Acetylmuramic acid  (periplasm)
   Genes: EL199_RS10385

22. GlcNAc-anhMurNAc tripeptide transport in via proton symport (periplasm)
   N-Acetyl-D-glucosamine(anhydrous)N-Acetylmuramyl-tripeptide [periplasm] + H+ [periplasm] → N-Acetyl-D-glucosamine(anhydrous)N-Acetylmuramyl-tripeptide [cytosol] + H+ [cytosol]
   Genes: EL199_RS07060

23. N-Acetyl-D-glucosamine(anhydrous)N-Acetylmuramyl-tripeptide amidase
   N-Acetyl-D-glucosamine(anhydrous)N-Acetylmuramyl-tripeptide + H2O → L-alanine-D-glutamate-meso-2,6-diaminoheptanedioate + N-Acetyl-D-glucosamine(anhydrous)N-Acetylmuramic acid  (cytosol)
   Genes: ampD

24. N-Acetyl-D-glucosamine(anhydrous)N-Acetylmuramyl-tripeptide beta -1,4-N-acetylglucosaminidase
   N-Acetyl-D-glucosamine(anhydrous)N-Acetylmuramyl-tripeptide + H2O → N-Acetyl-D-glucosamine + 1,6-anhydrous-N-Acetylmuramyl-tripeptide  (cytosol)
   Genes: nagZ

25. Anhydrous-N-Acetylmuramyl-tripeptide amidase
   1,6-anhydrous-N-Acetylmuramyl-tripeptide + H2O → L-alanine-D-glutamate-meso-2,6-diaminoheptanedioate + 1,6-anhydrous-N-Acetylmuramate  (cytosol)
   Genes: ampD

26. Murein lytic transglycosylase (murein3p3p) (periplasm)
   Two linked disacharide tripeptide murein units (uncrosslinked, middle of chain) → 2 N-Acetyl-D-glucosamine(anhydrous)N-Acetylmuramyl-tripeptide  (periplasm)
   Genes: mltB or EL199_RS11230 or EL199_RS11225 or WP_004143292.1

Genes: ampD, EL199_RS10385, nagZ, EL199_RS07060, EL199_RS02615, EL199_RS03735, dacB, WP_004140336.1, sppA, EL199_RS03215, EL199_RS08025, mltB, EL199_RS11230, EL199_RS11225, WP_004143292.1